starch degradation III in an organism or community that the file does not name
Subsystem of filtered-Reactions.tbl (DriesClose/Validation-PaRMMoSaHN), a genome-scale metabolic model of an organism or community that the file does not name. It holds 8 reactions and 5 genes.

reaction | equation | compartment | EC | gene rule | PMID
rxn00778_c0: D-Ribose 1,5-phosphomutase | Ribose 1-phosphate <=> ribose-5-phosphate | cytosol | 5.4.2.7, 2.7.5.6 | HFBJIN_01245 or HFBJIN_16230 | -
rxn02379_c0: alpha-D-Hexose 1-phosphate 1,6-phosphomutase | alpha-D-Hexose 1-phosphate <=> alpha-D-Hexose 6-phosphate | cytosol | 5.4.2.2, 2.7.5.1 | HFBJIN_01245 | -
rxn06096_c0: 1,4-alpha-D-Glucan:orthophosphate alpha-D-glucosyltransferase | Phosphate + Starch => Glucose-1-phosphate + Amylose | cytosol | 2.4.1.1 | HFBJIN_01435 or HFBJIN_05040 or HFBJIN_25100 | -
rxn00704_c0: alpha-D-Glucose 1-phosphate 1,6-phosphomutase | Glucose-1-phosphate <=> D-glucose-6-phosphate | cytosol | 5.4.2.2, 2.7.5.1 | HFBJIN_01245 | -
rxn10363_c0: glycogen phosphorylase | Phosphate + branching glycogen <=> Glucose-1-phosphate + glycogen(n-1)branch | cytosol | 2.4.1.1 | HFBJIN_01435 or HFBJIN_05040 or HFBJIN_25100 | -
rxn12204_c0: alpha-D-glucose 1,6-phosphomutase | Glucose-1-phosphate <=> beta-D-Glucose 6-phosphate | cytosol | 5.4.2.2, 2.7.5.1 | HFBJIN_01245 | -
rxn15115_c0: D-Ribose 1,5-phosphomutase | Ribose 1-phosphate <=> alpha-D-Ribose 5-phosphate | cytosol | 5.4.2.7, 2.7.5.6 | HFBJIN_01245 or HFBJIN_16230 | -
rxn15594_c0: R06185 | Phosphate + Dextrin => Glucose-1-phosphate + Amylose | cytosol | 2.4.1.1 | HFBJIN_01435 or HFBJIN_05040 or HFBJIN_25100 | -